SRR9275343.asm1 (Gibbons-Lab/2021_microbiome_course_data): Iron uptake and metabolism
Organism: an organism or community that the file does not name
6 reactions and 3 genes.
The model file names no subsystems; reactions are grouped by the subsystem or pathway that their identifiers have in BiGG, VMH, KEGG or MetaCyc, so a group may be only a fragment of its pathway.

- ATP [cytosol] + Fe(III)dicitrate [periplasm] + H2O [cytosol] → ADP [cytosol] + Fe(III)dicitrate [cytosol] + H+ [cytosol] + Phosphate [cytosol]. Iron transport from ferric dicitrate via ABC system  periplasm, encoded by k79_36_93 or k79_61_194.
- 2 Citrate + Iron (Fe3+) ⇌ Fe(III)dicitrate in the cytosol. Ferric dicitrate chelation, spontaneous (no gene).
- Ferrypyoverdine P putida KT2440 specific [extracellular space] + H+ [periplasm] → Ferrypyoverdine P putida KT2440 specific [periplasm] + H+ [cytosol]. Ferrypioverdine  Pputida specific  Ton dependent transport, no gene assigned.
- 2 Ferrypyoverdine P putida KT2440 specific + Reduced pyrroloquinoline-quinone ⇌ 2 Fe2+ + 2 H+ + Pyrroloquinoline-quinone + 2 Pyoverdine P putida specific in the periplasm. Ferrypyoverdine  dissociation reduction  Pputida specific, no gene assigned.
- ATP [cytosol] + H2O [cytosol] + Pyoverdine P putida specific [periplasm] → ADP [cytosol] + H+ [cytosol] + Phosphate [cytosol] + Pyoverdine P putida specific [extracellular space]. Pyoverdine export system, encoded by k79_61_324.
- Iron (Fe3+) + Pyoverdine P putida specific ⇌ Ferrypyoverdine P putida KT2440 specific in the extracellular space. Ferripyoverdine complex formation  P putida KT2440 specific, spontaneous (no gene).